One subsystem of 1118202.5 (emmamglass/ProbioticsAndWomensHealth), a genome-scale metabolic model of Cruoricaptor ignavus: 8 reactions and 13 genes.
The model file names no subsystems; reactions are grouped by the subsystem or pathway that their identifiers have in BiGG, VMH, KEGG or MetaCyc, so a group may be only a fragment of its pathway.
The model names genes by KEGG entries, such as spsy:AZE41_00005. These are probably homologs, not this organism's own genes.

- H2O2 + 2 GSH → 2 H2O + Oxidized glutathione in the cytosol. GLUTATHIONE PEROXIDASE 6 (EC 1.11.1.9), encoded by spsy:AZE41_00005 or cben:EG339_18775.
- NADP + Isocitrate → NADPH + CO2 + 2-Oxoglutarate in the cytosol. Isocitrate Dehydrogenase (Nadp+) (EC 1.1.1.42), encoded by ctak:4412677_00751.
- R-S-Glutathione + H2O ⇌ R-S-Cysteinylglycine + L-Glutamate in the cytosol. (5-Glutamyl)-peptide:amino-acid 5-glutamyltransferase (EC 2.3.2.2), encoded by ctak:4412677_00055.
- ATP + L-Glutamate + L-Cysteine → gamma-Glutamylcysteine + ADP + Phosphate + H+ in the cytosol. Gamma-Glutamylcysteine Synthetase (EC 6.3.2.2), encoded by cbut:ATN24_08015 or chz:CHSO_2856.
- H2O + GSH ⇌ L-Glutamate + Cys-Gly in the cytosol. Glutathione Gamma-Glutamylaminopeptidase (EC 2.3.2.2, 3.4.19.13), encoded by ctak:4412677_00055.
- Cys-Gly + H2O ⇌ Glycine + L-Cysteine in the cytosol. L-cysteinylglycine dipeptidase (EC 3.4.11.1, 3.4.11.2, 3.4.11.23), encoded by ctak:4412677_00691 or cnr:EB819_02335 or spib:G8759_11630 or asx:CDL62_03600 or tid:Thein_1728 or fgg:FSB75_08120 or ctak:4412677_00977.
- R-S-Cysteinylglycine + H2O ⇌ Glycine + R-S-Alanine in the cytosol. Cytosol Aminopeptidase (EC 3.4.11.1, 3.4.11.2, 3.4.11.23), encoded by ctak:4412677_00691 or cnr:EB819_02335 or spib:G8759_11630 or asx:CDL62_03600 or tid:Thein_1728 or fgg:FSB75_08120 or ctak:4412677_00977.
- L-Amino acid + GSH ⇌ (5-L-Glutamyl)-L-amino acid + Cys-Gly in the cytosol. Glutathione:L-Amino-Acid 5-Glutamyltransferase (EC 2.3.2.2), encoded by ctak:4412677_00055.

Subsystem: Glutathione metabolism